Organism: Homo sapiens
Category: Metabolic

Reactions and transport
1. NADH + Dihydroxyacetone phosphate + Hydrogen Ion => NAD + Glycerol 3-phosphate; catalysed by Glycerol-3-phosphate dehydrogenase [NAD(+)], cytoplasmic (GPD1)
2. Arachidonyl-CoA + Glycerol 3-phosphate => Coenzyme A + LPA(20:4(5Z,8Z,11Z,14Z)/0:0); catalysed by Glycerol-3-phosphate acyltransferase 1, mitochondrial (GPAM)
3. LPA(20:4(5Z,8Z,11Z,14Z)/0:0) + Palmityl-CoA => Coenzyme A + PA(20:4(5Z,8Z,11Z,14Z)/16:0); catalysed by 1-acyl-sn-glycerol-3-phosphate acyltransferase alpha (AGPAT1)
4. Water + PA(20:4(5Z,8Z,11Z,14Z)/16:0) => DG(20:4(5Z,8Z,11Z,14Z)/16:0/0:0) + Phosphate; catalysed by Phosphatidate phosphatase LPIN1 (LPIN1)
5. DG(20:4(5Z,8Z,11Z,14Z)/16:0/0:0) + Arachidonyl-CoA => Coenzyme A + TG(20:4(5Z,8Z,11Z,14Z)/16:0/20:4(5Z,8Z,11Z,14Z)); catalysed by Diacylglycerol O-acyltransferase 1 (DGAT1)

Linked pathways
Glycolysis via Dihydroxyacetone phosphate

Proteins
Glycerol-3-phosphate acyltransferase 1, mitochondrial (GPAM, Q9HCL2); Glycerol-3-phosphate dehydrogenase [NAD(+)], cytoplasmic (GPD1, P21695); 1-acyl-sn-glycerol-3-phosphate acyltransferase alpha (AGPAT1, Q99943); Diacylglycerol O-acyltransferase 1 (DGAT1, O75907); Phosphatidate phosphatase LPIN1 (LPIN1, Q14693)

Metabolites
Arachidonyl-CoA; Coenzyme A; DG(20:4(5Z,8Z,11Z,14Z)/16:0/0:0); Dihydroxyacetone phosphate; Glycerol 3-phosphate; Hydrogen Ion; LPA(20:4(5Z,8Z,11Z,14Z)/0:0); NAD; NADH; PA(20:4(5Z,8Z,11Z,14Z)/16:0); Palmityl-CoA; Phosphate; TG(20:4(5Z,8Z,11Z,14Z)/16:0/20:4(5Z,8Z,11Z,14Z)); Water

Summary
A triglyceride (TG, triacylglycerol, TAG, or triacylglyceride) is an ester derived from glycerol and three fatty acids. Triglycerides are the main constituents of body fat in humans and other animals, as well as vegetable fat. They are also present in the blood to enable the bidirectional transference of adipose fat and blood glucose from the liver, and are a major component of human skin oils. (Wikipedia) De novo biosynthesis of triglycerides is also known as the phosphatidic acid pathway, and it is mainly associated with the liver and adipose tissue. All membrane-localized enzymes are coloured dark green in the image. First, dihydroxyacetone phosphate (or glycerone phosphate) from glycolysis is used by the cytosolic enzyme glycerol-3-phosphate dehydrogenase [NAD(+)] to synthesize sn-glycerol 3-phosphate. Second, the mitochondrial outer membrane enzyme glycerol-3-phosphate acyltransferase esterifies an acyl-group to the sn-1 position of sn-glycerol 3-phosphate to form 1-acyl-sn-glycerol 3-phosphate (lysophosphatidic acid or LPA). The next three steps are localized to the endoplasmic reticulum membrane. The enzyme 1-acyl-sn-glycerol-3-phosphate acyltransferase converts LPA into phosphatidic acid (1,2-diacyl-sn-glycerol 3-phosphate) by esterifying an acyl-group to the sn-2 position of the glycerol backbone. Next, magnesium-dependent phosphatidate phosphatase catalyzes the conversion of phosphatidic acid into diacylglycerol. Last, the enzyme diacylglycerol O-acyltransferase synthesizes triacylglycerol from diacylglycerol and a fatty acyl-CoA.

References
PMID 18238778, PMID 21873652, PMID 16214399, PMID 8944226, PMID 24549054, PMID 7772607, PMID 14702039, PMID 17974005

Pathway: De Novo Triacylglycerol Biosynthesis TG(20:4(5Z,8Z,11Z,14Z)/16:0/20:4(5Z,8Z,11Z,14Z)) (SMP0024739, PW025614)